iPfu, Genome-scale metabolic model of Pyrococcus furiosus Strain DSM 3638 (zhanglab/GEM-iPfu): "Nucleotide metabolism"
Organism: an organism or community that the file does not name
52 reactions and 33 genes.

1. ATP diphosphate-lyase (cyclizing, EC 4.6.1.1
   ATP ⇌ Diphosphate + 3',5'-Cyclic AMP (cAMP)  (cytosol)
   Genes: PF1859

2. ATP:AMP phosphotransferase, EC 2.7.4.3
   ATP + AMP → 2 ADP  (cytosol)
   Genes: PF1045

3. ATP:UDP phosphotransferase, EC 2.7.4.6
   ATP + UDP → ADP + UTP  (cytosol)
   Genes: PF0931

4. UTP:ammonia ligase (ADP-forming), EC 6.3.4.2
   ATP + Ammonia + UTP → ADP + Phosphate + CTP  (cytosol)
   Genes: PF1839

5. ATP:CDP phosphotransferase, EC 2.7.4.6
   ATP + CDP ⇌ ADP + CTP  (cytosol)
   Genes: PF0931

6. UTP:L-glutamine amido-ligase (ADP-forming), EC 6.3.4.2
   H2O + ATP + L-Glutamine (Gln-L) + UTP → ADP + Phosphate + L-Glutamic acid (Glu-L) + CTP  (cytosol)
   Genes: PF1839

7. ATP:GDP phosphotransferase, EC 2.7.4.6
   ATP + GDP ⇌ ADP + GTP  (cytosol)
   Genes: PF0931

8. GTP diphosphate-lyase (cyclizing, EC 4.6.1.1, 4.6.1.2
   GTP ⇌ Diphosphate + 3',5'-Cyclic GMP (cGMP)  (cytosol)
   Genes: PF1859

9. ATP:CMP phosphotransferase, EC 2.7.4.14, 2.7.4.25
   ATP + CMP ⇌ ADP + CDP  (cytosol)
   Genes: PF0820

10. Orotidine-5-phosphate (OMP) carboxylyase, EC 4.1.1.23
   Orotidine 5'-phosphate → CO2 + UMP  (cytosol)
   Genes: PF1114
   Evidence: PMID 21317259

11. ATP:UMP phosphotransferase, EC 2.7.4.22
   ATP + UMP ⇌ ADP + UDP  (cytosol)
   Genes: PF1407
   Evidence: PMID 16095620
   Note: "This enzyme is strictly specific for UMP as substrate and is used by prokaryotes in the de novo synthesis of pyrimidines, in contrast to eukaryotes, which use the dual-specificity enzyme UMP/CMP kinase (EC 2.7.4.14) for the same purpose."

12. uracil hydro-lyase (adding D-ribose 5-phosphate, EC 4.2.1.70
   Uracil + alpha-D-Ribose 5-phosphate (R5P) ⇌ H2O + Pseudouridine 5'-phosphate  (cytosol)
   Genes: PF0918 or PF1785

13. ATP:dAMP phosphotransferase, EC 2.7.4.3, 2.7.4.11
   ATP + dAMP → ADP + dADP  (cytosol)
   Genes: PF1045

14. ATP:dADP phosphotransferase, EC 2.7.4.6
   ATP + dADP ⇌ ADP + dATP  (cytosol)
   Genes: PF0931

15. adenylate kinase (d form)
   dATP + dAMP → 2 dADP  (cytosol)
   Genes: PF1045

16. ATP:thymidine 5-phosphotransferase, EC 2.7.1.21
   ATP + Thymidine → ADP + dTMP  (cytosol)
   Genes: PF1730

17. ATP:dTMP phosphotransferase, EC 2.7.4.9, 2.7.4.12
   ATP + dTMP ⇌ ADP + dTDP  (cytosol)
   Genes: PF1730

18. ATP:dTDP phosphotransferase, EC 2.7.4.6
   ATP + dTDP ⇌ ADP + dTTP  (cytosol)
   Genes: PF0931

19. dCMP aminohydrolase, EC 3.5.4.12
   H2O + dCMP ⇌ Ammonia + dUMP  (cytosol)
   Genes: PF1598

20. ATP:dCMP phosphotransferase, EC 2.7.4.14, 2.7.4.25
   ATP + dCMP ⇌ ADP + dCDP  (cytosol)
   Genes: PF0820

21. ATP:dCDP phosphotransferase, EC 2.7.4.6
   ATP + dCDP ⇌ ADP + dCTP  (cytosol)
   Genes: PF0931

22. ATP:dGDP phosphotransferase, EC 2.7.4.6
   ATP + dGDP ⇌ ADP + dGTP  (cytosol)
   Genes: PF0931

23. Orotidine-5-phosphate:diphosphate phospho-alpha-D-ribosyl-transferase, EC 2.4.2.10
   Diphosphate + Orotidine 5'-phosphate ⇌ 5-Phospho-alpha-D-ribose 1-diphosphate (PRPP) + Orotate  (cytosol)
   Genes: PF1034

24. IMP:diphosphate phospho-D-ribosyltransferase, EC 2.4.2.8
   5-Phospho-alpha-D-ribose 1-diphosphate (PRPP) + Hypoxanthine ⇌ Diphosphate + IMP  (cytosol)
   Genes: PF1950

25. IMP:NAD+ oxidoreductase, EC 1.1.1.205
   H2O + NAD + IMP ⇌ NADH + Proton (H+) + Xanthosine 5'-phosphate  (cytosol)
   Genes: PF1794

26. Guanosine 5'-monophosphate synthetase, unit of ATP pyrophosphatase (GMPS-ATPPase), EC 6.3.5.2
   ATP + Ammonia + Xanthosine 5'-phosphate → Diphosphate + AMP + GMP  (cytosol)
   Genes: PF1515
   Evidence: PMID 19900465

27. GMP:diphosphate 5-phospho-alpha-D-ribosyltransferase, EC 2.4.2.7, 2.4.2.8, 2.4.2.22
   Diphosphate + GMP ⇌ 5-Phospho-alpha-D-ribose 1-diphosphate (PRPP) + Guanine  (cytosol)
   Genes: PF1950

28. XMP:pyrophosphate phosphoribosyltransferase, EC 2.4.2.8, 2.4.2.22
   Diphosphate + Xanthosine 5'-phosphate ⇌ 5-Phospho-alpha-D-ribose 1-diphosphate (PRPP) + Xanthine  (cytosol)
   Genes: PF1950

29. Guanosine 5'-monophosphate synthetase (GMPS), EC 6.3.5.2
   H2O + ATP + L-Glutamine (Gln-L) + Xanthosine 5'-phosphate → Diphosphate + AMP + L-Glutamic acid (Glu-L) + GMP  (cytosol)
   Genes: PF1515 and PF1516
   Evidence: PMID 19900465
   Note: "R01231=R01230+R00256"

30. dihydroorotic acid dehydrogenase (f420)
   (S)-Dihydroorotate + coenzyme ferredoxin 420-2 (oxidized) ⇌ Orotate + coenzyme ferredoxin 420-2 (reduced)  (cytosol)
   Genes: PF0188 and PF1539

31. (S)-dihydroorotate amidohydrolase, EC 3.5.2.3
   H2O + (S)-Dihydroorotate ⇌ N-Carbamoyl-L-aspartate (Cbasp)  (cytosol)
   Genes: PF0189

32. ATP:dUDP phosphotransferase, EC 2.7.4.6
   ATP + dUDP → ADP + dUTP  (cytosol)
   Genes: PF0931

33. XTP pyrophosphohydrolase (XTPase), EC 3.6.1.66
   H2O + XTP → Diphosphate + Xanthosine 5'-phosphate  (cytosol)
   Genes: PF0249
   Evidence: PMID 10404228
   Note: "Biochemical analysis shows that this enzyme in Methanocaldococcus jannaschii (MJ_0226) is a novel nucleotide triphosphatase that can efficiently hydrolyze nonstandard nucleotides such as XTP to XMP or ITP to IMP, but not the standard nucleotides. Xanthine triphosphate (XTP) is so far the best substrate for Mj0226 protein, followed by ITP, GTP or dGTP, both of which are hydrolyzed ~100-fold less efficiently than XTP, and, finally, ATP, CTP, and TTP, which are hydrolyzed the least well. dITP is proposed to be similar to ITP. [pmid:10404228]"

34. ATP:dIDP phosphotransferase, EC 2.7.4.6
   ATP + dIDP ⇌ ADP + dITP  (cytosol)
   Genes: PF0931

35. 5-Phospho-D-ribosylamine:glycine ligase (ADP-forming), EC 6.3.4.13
   ATP + L-Glycine (Gly-L) + 5-Phospho-beta-D-ribosylamine (Pram) → ADP + Phosphate + N1-(5-Phospho-D-ribosyl)glycinamide (GAR)  (cytosol)
   Genes: PF0422

36. Acetyl-CoA:ribosomal-protein-L-alanine N-acetyltransferase, EC 2.3.1.128
   Acetyl-CoA (AcCoA) + Ribosomal-protein L-alanine ⇌ Coenzyme A (CoA) + Ribosomal-protein N-acetyl-L-alanine  (cytosol)
   Genes: PF0267
   Note: "generic reaction"

37. 5-Methylthio-5-deoxy-D-ribose-1-phosphate ketol-isomerase, EC 5.3.1.23
   5-Methylthio-5-deoxy-D-ribose 1-phosphate ⇌ 5-Methylthio-5-deoxy-D-ribulose 1-phosphate  (cytosol)
   Genes: PF1349

38. 5-Phosphoribosylformylglycinamide:L-glutamine amido-ligase (ADP-forming), EC 6.3.5.3
   H2O + ATP + L-Glutamine (Gln-L) + N2-Formyl-N1-(5-phospho-D-ribosyl)glycinamide (FGAR) → ADP + Phosphate + L-Glutamic acid (Glu-L) + 2-(Formamido)-N1-(5-phospho-D-ribosyl)acetamidine  (cytosol)
   Genes: PF0199 and (PF0197 or PF0198)

39. 2-(Formamido)-N1-(5-phosphoribosyl)acetamidine cyclo-ligase (ADP-forming), EC 6.3.3.1
   ATP + 2-(Formamido)-N1-(5-phospho-D-ribosyl)acetamidine → ADP + Phosphate + 5-amino-1-(5-phospho-D-ribosyl)imidazole  (cytosol)
   Genes: PF0431

40. 5-carboxyamino-1-(5-phospho-D-ribosyl)imidazole carboxymutase, EC 5.4.99.18
   5-Carboxyamino-1-(5-phospho-D-ribosyl)imidazole ⇌ 5-amino-1-(5-phospho-D-ribosyl)imidazole-4-carboxylate  (cytosol)
   Genes: PF0427

41. 1-(5-Phosphoribosyl)-5-amino-4-carboxyimidazole:L-aspartate ligase (ADP-forming), EC 6.3.2.6
   ATP + L-Aspartic acid (Asp-L) + 5-amino-1-(5-phospho-D-ribosyl)imidazole-4-carboxylate ⇌ ADP + Phosphate + (S)-2-[5-Amino-1-(5-phospho-D-ribosyl)imidazole-4-carboxamido]succinate  (cytosol)
   Genes: PF0153

42. 1-(5-Phosphoribosyl)-5-amino-4-(N-succinocarboxamide)-imidazole AMP-lyase, EC 4.3.2.2
   (S)-2-[5-Amino-1-(5-phospho-D-ribosyl)imidazole-4-carboxamido]succinate ⇌ Fumarate + 5-Amino-1-(5-Phospho-D-ribosyl)imidazole-4-carboxamide  (cytosol)
   Genes: PF0667

43. 5-Formaminoimidazole-4-carboxamide-1-beta-d-ribofuranosyl 5'-monophosphate synthetase (PurP II or III), EC 6.3.4.23
   ATP + Formate (For) + 5-Amino-1-(5-Phospho-D-ribosyl)imidazole-4-carboxamide → ADP + Phosphate + 5-Formamido-1-(5-phospho-D-ribosyl)imidazole-4-carboxamide  (cytosol)
   Genes: PF0421 or PF1517
   Evidence: PMID 18069798, 30785193

44. (6R)-6beta-hydroxy-1,4,5,6-tetrahydronicotinamide-adenine-dinucleotide 6-epimerase, EC 5.1.99.6
   (6R)-6beta-Hydroxy-1,4,5,6-tetrahydronicotinamide-adenine dinucleotide ⇌ (6S)-6beta-Hydroxy-1,4,5,6-tetrahydronicotinamide-adenine dinucleotide  (cytosol)
   Genes: PF0200

45. (6S)-6beta-hydroxy-1,4,5,6-tetrahydronicotinamide-adenine-dinucleotide hydro-lyase (ADP-hydrolysing, EC 4.2.1.136
   ADP + (6S)-6beta-Hydroxy-1,4,5,6-tetrahydronicotinamide-adenine dinucleotide ⇌ NADH + Phosphate + AMP  (cytosol)
   Genes: PF0200

46. (6R)-6beta-hydroxy-1,4,5,6-tetrahydronicotinamide-adenine-dinucleotide-phosphate 6-epimerase, EC 5.1.99.6
   (6R)-6beta-Hydroxy-1,4,5,6-tetrahydronicotinamide-adenine dinucleotide phosphate ⇌ (6S)-6beta-Hydroxy-1,4,5,6-tetrahydronicotinamide-adenine dinucleotide phosphate  (cytosol)
   Genes: PF0200

47. (6S)-6beta-hydroxy-1,4,5,6-tetrahydronicotinamide-adenine-dinucleotide-phosphate hydro-lyase (ADP-hydrolysing, EC 4.2.1.136
   ADP + (6S)-6beta-Hydroxy-1,4,5,6-tetrahydronicotinamide-adenine dinucleotide phosphate ⇌ NADPH + Phosphate + AMP  (cytosol)
   Genes: PF0200

48. Adenylate kinase (Inorganic triphosphate)
   AMP + Inorganic triphosphate → ADP + Diphosphate  (cytosol)
   Genes: PF1045

49. adentylate kinase (GTP)
   AMP + GTP → ADP + GDP  (cytosol)
   Genes: PF1045

50. ATP:IDP phosphotransferase, EC 2.7.4.6
   ATP + IDP ⇌ ADP + ITP  (cytosol)
   Genes: PF0931

51. ITP:cytidine 5-phosphotransferase, EC 2.7.1.48
   ITP + Cytidine ⇌ CMP + IDP  (cytosol)
   Genes: PF0820

52. adentylate kinase (ITP)
   AMP + ITP → ADP + IDP  (cytosol)
   Genes: PF1045